One subsystem of Campylobacter jejuni subsp. jejuni CF93-6 (ModelSEED/ProjectNotebooks), a genome-scale metabolic model of Campylobacter jejuni subsp. jejuni: 18 reactions and 17 genes.
The model file names no subsystems; reactions are grouped by the subsystem or pathway that their identifiers have in BiGG, VMH, KEGG or MetaCyc, so a group may be only a fragment of its pathway.

1. 2-Dehydro-3-deoxy-D-octonate-8-phosphate, EC 2.5.1.55, 4.1.2.16
   Phosphoenolpyruvate + H2O + D-Arabinose5-phosphate -> 3-Deoxy-D-manno-octulosonate8-phosphate + Phosphate + H+  (cytosol)
   Genes: peg_687

2. 3-Deoxy-D-manno-octulosonate-8-phosphate 8-phosphohydrolase, EC 3.1.3.45
   3-Deoxy-D-manno-octulosonate8-phosphate + H2O -> Phosphate + KDO + H+  (cytosol)
   Genes: peg_231

3. CTP:3-deoxy-D-manno-octulosonate cytidylyltransferase, EC 2.7.7.38
   KDO + CTP -> CMP-KDO + PPi  (cytosol)
   Genes: peg_912

4. 3-deoxy-D-manno-octulosonic acid transferase, EC 2.4.99.12
   CMP-KDO + Lipid IV(A) <-> KDO-lipid IV(A) + CMP  (cytosol)
   Genes: peg_171

5. 3-deoxy-D-manno-octulosonic acid transferase, EC 2.4.99.13
   CMP-KDO + KDO-lipid IV(A) <-> kdo2-lipid iva + CMP  (cytosol)
   Genes: peg_171

6. Endotoxin Synthesis (lauroyl transferase), EC 2.3.1.-, 2.3.1.241
   kdo2-lipid iva + Dodecanoyl-ACP -> ACP + Lauroyl-KDO2-lipid IV(A)  (cytosol)
   Genes: peg_81

7. Endotoxin Synthesis (myristoyl transferase), EC 2.3.1.-
   Lauroyl-KDO2-lipid IV(A) + Myristoyl-ACP -> kdo2-lipid a + ACP  (cytosol)
   Genes: INITIAL

8. (R)-3-Hydroxytetradecanoly-[acyl-carrier-protein]:UDP-N-acetyl-, EC 2.3.1.129
   HMA + UDP-N-acetylglucosamine -> ACP + UDP-3-O-(beta-hydroxymyristoyl)-N-acetylglucosamine  (cytosol)
   Genes: peg_1406

9. UDP-3-O-acetylglucosamine deacetylase, EC 3.5.1.108
   H2O + UDP-3-O-(beta-hydroxymyristoyl)-N-acetylglucosamine <-> Acetate + UDP-3-O-(beta-hydroxymyristoyl)-D-glucosamine  (cytosol)
   Genes: peg_1268

10. UDP-3-O-(3-hydroxymyristoyl)glucosamine acyltransferase, EC 2.3.1.191
   HMA + UDP-3-O-(beta-hydroxymyristoyl)-D-glucosamine -> UDP-2,3-bis(3-hydroxytetradecanoyl)glucosamine + ACP + H+  (cytosol)
   Genes: peg_301

11. UDP-2,3-bis(3-hydroxytetradecanoyl)glucosamine diphosphatase, EC 3.6.1.54
   H2O + UDP-2,3-bis(3-hydroxytetradecanoyl)glucosamine -> Lipid X + UMP  (cytosol)
   Genes: INITIAL

12. UDP-2,3-bis(3-hydroxytetradecanoyl)-beta-D-glucosamine:2,3-bis-(3-, EC 2.4.1.182
   Lipid X + UDP-2,3-bis(3-hydroxytetradecanoyl)glucosamine <-> UDP + Lipid A disaccharide  (cytosol)
   Genes: peg_573 or peg_1166

13. ATP:2,3,2',3'-tetrakis(3-hydroxytetradecanoyl)-D-glucosaminyl-beta-, EC 2.7.1.130
   ATP + Lipid A disaccharide <-> ADP + Lipid IV(A)  (cytosol)
   Genes: peg_914

14. sedoheptulose 7-phosphate isomerase, EC 5.3.1.28
   Sedoheptulose7-phosphate <-> D-Glycero-D-manno-heptose7-phosphate  (cytosol)
   Genes: peg_67 or peg_350

15. D-glycero-D-manno-heptose 7-phosphate kinase, EC 2.7.1.167
   D-Glycero-D-manno-heptose7-phosphate + ATP <-> D-Glycero-D-manno-heptose1-7-bisphosphate + ADP  (cytosol)
   Genes: peg_66

16. D-glycero-D-manno-heptose 1,7-bisphosphate phosphatase, EC 3.1.3.82
   H2O + D-Glycero-D-manno-heptose1-7-bisphosphate -> Phosphate + D-Glycero-D-manno-heptose1-phosphate + H+  (cytosol)
   Genes: peg_64

17. D-glycero-D-manno-hepose 1-phosphate adenyltransferase, EC 2.7.7.70
   ATP + D-Glycero-D-manno-heptose1-phosphate <-> ADP-D-glycero-D-manno-heptose + PPi  (cytosol)
   Genes: peg_66

18. ADP-D-glycero-D-manno-heptose 6-epimerase, EC 5.1.3.20
   ADP-D-glycero-D-manno-heptose <-> ADP-L-glycero-D-manno-heptose  (cytosol)
   Genes: peg_65

Subsystem: Lipopolysaccharide biosynthesis